One subsystem of GCA_029023865.1 (dienerlab/2026_strain_course), a genome-scale metabolic model of an organism or community that the file does not name: 4 reactions and 1 gene.

1. L-threonine acetaldehyde-lyase (glycine-forming), EC 4.1.2.48, 4.1.2.5
   L-Threonine => Acetaldehyde + Glycine  (cytosol)

2. L-Allothreonine acetaldehyde-lyase, EC 4.1.2.48, 4.1.2.5
   L-Allothreonine <=> Acetaldehyde + Glycine  (cytosol)

3. acetaldehyde:NAD+ oxidoreductase (CoA-acetylating), EC 1.2.1.10
   NAD + CoA + Acetaldehyde <=> H+ + NADH + Acetyl-CoA  (cytosol)
   Genes: CP118969_1_2380

4. butanal:NAD+ oxidoreductase (CoA-acylating), EC 1.2.1.10
   NAD + CoA + Butanal <=> H+ + NADH + Butyryl-CoA  (cytosol)
   Genes: CP118969_1_2380

Subsystem: L-threonine degradation IV